AGORA 1.03 Capnocytophaga sputigena ATCC 33612: NAD metabolism
Organism: Capnocytophaga sputigena ATCC 33612
14 reactions and 12 genes.

- ATP + NAD+ -> ADP + H+ + NADP+ in the cytosol. NAD Kinase (EC 2.7.1.23), encoded by g.2243.peg.886.
- dTTP + NAD+ -> dTDP + H+ + NADP+ in the cytosol. NAD kinase (dTTP) (EC 2.7.1.23), encoded by g.2243.peg.886.
- H2O + NAD+ -> ADPribose + H+ + Nicotinamide in the cytosol. NAD Nucleosidase (EC 3.2.2.5, 3.2.2.6, 3.5.1.-), no gene assigned.
- H2O + Nicotinamide -> Nicotinate + Ammonium in the cytosol. nicotinamidase (EC 3.5.1.19), encoded by g.2243.peg.2564.
- H+ + Nicotinate + 5-Phospho-alpha-D-ribose 1-diphosphate -> Nicotinate D-ribonucleotide + Diphosphate in the cytosol. NAPRTase (EC 2.4.2.11), encoded by g.2243.peg.9.
- ATP + H+ + Nicotinate D-ribonucleotide -> Deamino-NAD+ + Diphosphate in the cytosol. Nicotinate-Nucleotide Adenylyltransferase (EC 2.7.7.1, 2.7.7.18), encoded by 553177.6.peg.431.
- ATP + Deamino-NAD+ + Ammonium -> AMP + H+ + NAD+ + Diphosphate in the cytosol. NAD synthase (nh3) (EC 6.3.1.5, 6.3.5.1), encoded by 553177.6.peg.1644.
- ATP + Deamino-NAD+ + L-glutamine + H2O -> AMP + L-glutamate(1-) + H+ + NAD+ + Diphosphate in the cytosol. NAD Synthase (Glutamine-Hydrolysing) (EC 6.3.5.1), no gene assigned.
- 5,6-Dimethylbenzimidazole + Nicotinate D-ribonucleotide -> N1-(5-Phospho-alpha-D-ribosyl)-5,6-dimethylbenzimidazole + H+ + Nicotinate in the cytosol. Nicotinate-nucleotide dimethylbenzimidazole phosphoribosyltransferase (EC 2.4.2.21), encoded by unknown gene.
- H+ + Nicotinate + alpha-D-Ribose 1-phosphate <-> Nicotinate D-ribonucleoside + phosphate in the cytosol. nucleotide phosphatase (EC 2.4.2.1), encoded by g.2243.peg.2572 or g.2243.peg.1529.
- H2O + Nicotinate D-ribonucleotide -> Nicotinate D-ribonucleoside + phosphate in the cytosol. Nicotinate D-Ribonucleotide Phosphohydrolase (EC 3.1.3.-, 3.1.3.5), encoded by g.2243.peg.1161 or g.2243.peg.1005.
- phosphate + N-Ribosylnicotinamide <-> H+ + Nicotinamide + alpha-D-Ribose 1-phosphate in the cytosol. Purine-Nucleoside Phosphorylase (EC 2.4.2, 2.4.2.1), encoded by g.2243.peg.2572 or g.2243.peg.1529.
- ATP + H+ + NMN -> NAD+ + Diphosphate in the cytosol. nicotinamide-nucleotide adenylyltransferase (EC 2.7.7.1, 2.7.7.18), encoded by g.2243.peg.2655.
- ADP + H+ + NMN -> ATP + N-Ribosylnicotinamide in the cytosol. NMN phosphatase, encoded by g.2243.peg.99 or g.2243.peg.2315.

Genes: g.2243.peg.886, 553177.6.peg.1644, g.2243.peg.9, g.2243.peg.2655, g.2243.peg.99, g.2243.peg.2315, g.2243.peg.2564, 553177.6.peg.431, g.2243.peg.2572, g.2243.peg.1529, g.2243.peg.1161, g.2243.peg.1005